# Metabolic pathways - Brugia malayi (filaria) (part 4 of 6)
KEGG pathway bmy01100
Organism: Brugia malayi (filaria) (Eukaryotes > Animals > other Ecdysozoa > Nematodes)
Projected from a reference pathway through KEGG orthologs, so not all of it need apply to this organism.
Only part of this genome's gene assignments is listed here.

Further reactions
* L-Ornithine <=> Putrescine. L-Ornithine <=> Putrescine + CO2 (R00670, EC 4.1.1.17). Catalysed by ornithine decarboxylase: Bm4998 (BM_BM4998).
* N-Acylsphingosine <=> Glucosylceramide. UDP-glucose + N-Acylsphingosine <=> UDP + Glucosylceramide (R01497, EC 2.4.1.80). Catalysed by ceramide glucosyltransferase: Bm4607 (BM_BM4607).
* Sphingosine 1-phosphate <=> Ethanolamine phosphate. Sphingosine 1-phosphate <=> Ethanolamine phosphate + Hexadecenal (R06516, EC 4.1.2.27). Catalysed by sphinganine-1-phosphate aldolase: Bma-spl-1 (BM_BM11004), Bm18217 (BM_BM18217).
* Choline <=> Betaine aldehyde. Choline + Acceptor <=> Betaine aldehyde + Reduced acceptor (R01025, EC 1.1.99.1). Catalysed by choline dehydrogenase: Bm2560 (BM_BM2560).
* Hexadecanoic acid <=> Palmitoyl-CoA. ATP + Hexadecanoic acid + CoA <=> AMP + Palmitoyl-CoA + Diphosphate (R01280, EC 6.2.1.3). Catalysed by long-chain-fatty-acid---CoA ligase: Bma-acs-4.1 (BM_BM13820).
* Ubiquinone + NADH + H+ => Ubiquinol + NAD+. Ubiquinone + NADH + H+ + 4 H+ <=> Ubiquinol + NAD+ + 4 H+ (R11945, EC 7.1.1.2). Catalysed by NADH-ubiquinone oxidoreductase chain 1: ND1 (KEF88_p05), NADH dehydrogenase subunit 1 (ND1); NADH-ubiquinone oxidoreductase chain 2: NADH dehydrogenase subunit 2 (ND2); NADH-ubiquinone oxidoreductase chain 3: NADH dehydrogenase subunit 3 (ND3); NADH-ubiquinone oxidoreductase chain 4: ND4 (KEF88_p11), NADH dehydrogenase subunit 4 (ND4); NADH-ubiquinone oxidoreductase chain 4L: NADH dehydrogenase subunit 4L (ND4L); NADH-ubiquinone oxidoreductase chain 5: ND5 (KEF88_p01), NADH dehydrogenase subunit 5 (ND5); NADH-ubiquinone oxidoreductase chain 6: NADH dehydrogenase subunit 6 (ND6); NADH dehydrogenase (ubiquinone) Fe-S protein 1: Bma-nuo-5 (BM_BM6574); NADH dehydrogenase (ubiquinone) Fe-S protein 2: Bm4943 (BM_BM4943), Bm9645 (BM_BM9645); NADH dehydrogenase (ubiquinone) Fe-S protein 3: Bma-nuo-2 (BM_BM5711); NADH dehydrogenase (ubiquinone) Fe-S protein 7: Bma-nduf-7 (BM_BM6271); NADH dehydrogenase (ubiquinone) Fe-S protein 8: Bm5876 (BM_BM5876); NADH dehydrogenase (ubiquinone) flavoprotein 1: Bma-nuo-1 (BM_BM2121); NADH dehydrogenase (ubiquinone) flavoprotein 2: Bm4310 (BM_BM4310).
* Ubiquinone + Succinate <=> Ubiquinol + Fumarate (R13223, EC 1.3.5.1). Catalysed by succinate dehydrogenase (ubiquinone) flavoprotein subunit: Bm10316, Bm1936; succinate dehydrogenase (ubiquinone) iron-sulfur subunit: Bma-sdhb-1.
* D-Ribose 5-phosphate <=> 5-Phospho-alpha-D-ribose 1-diphosphate. ATP + D-Ribose 5-phosphate <=> AMP + 5-Phospho-alpha-D-ribose 1-diphosphate (R01049, EC 2.7.6.1). Catalysed by ribose-phosphate pyrophosphokinase: Bm18194 (BM_BM18194).
* (Glc)3 (GlcNAc)2 (Man)9 (PP-Dol)1 + Protein asparagine <=> Dolichyl diphosphate + (Glc)3 (GlcNAc)2 (Man)9 (Asn)1. Protein asparagine + G00008 <=> Dolichyl diphosphate + G00009 (R05976, EC 2.4.99.18). Catalysed by dolichyl-diphosphooligosaccharide---protein glycosyltransferase subunit 4: Bm5627 (BM_BM5627); dolichyl-diphosphooligosaccharide---protein glycosyltransferase: Bma-stt-3 (BM_BM13940), Bm9516 (BM_BM9516); dolichyl-diphosphooligosaccharide---protein glycosyltransferase subunit 1 (ribophorin I): Bma-ribo-1 (BM_BM5925); dolichyl-diphosphooligosaccharide---protein glycosyltransferase subunit 2 (ribophorin II): Bma-ostd-1 (BM_BM5031); dolichyl-diphosphooligosaccharide---protein glycosyltransferase subunit DAD1/OST2: Bma-dad-1 (BM_BM13899); dolichyl-diphosphooligosaccharide---protein glycosyltransferase subunit DDOST/WBP1: Bma-ostb-1 (BM_BM13977).
* 2-Oxoadipate <=> Glutaryl-CoA. 2-Oxoadipate + CoA + NAD+ <=> Glutaryl-CoA + CO2 + NADH + H+ (R01933, EC 1.2.1.-). Catalysed by dihydrolipoyl dehydrogenase: Bma-dld-1; 2-oxoglutarate dehydrogenase E2 component (dihydrolipoamide succinyltransferase): Bma-dlst-1.1.
* Malonyl-[acyl-carrier protein] + Hexadecanoyl-[acp] <=> 3-Oxostearoyl-[acp]. Hexadecanoyl-[acp] + Malonyl-[acyl-carrier protein] <=> 3-Oxostearoyl-[acp] + Acyl-carrier protein + CO2 (R07762, EC 2.3.1.179, 2.3.1.199). Catalysed by 3-oxoacyl-[acyl-carrier-protein] synthase II: Bm13845; elongation of very long chain fatty acids protein 6: Bma-elo-3 (BM_BM3039), Bma-elo-5 (BM_BM4008), Bma-elo-6 (BM_BM4009), Bma-elo-2.2 (BM_BM6605), Bma-elo-9 (BM_BM6752), Bma-elo-1 (BM_BM9655).
* Tetradecanoyl-[acp] <=> Tetradecanoic acid. Tetradecanoyl-[acp] + H2O <=> Acyl-carrier protein + Tetradecanoic acid (R08159, EC 3.1.2.14). Catalysed by fatty acid synthase, animal type: Bm3778.
* Hexadecanoyl-[acp] <=> Hexadecanoic acid. Hexadecanoyl-[acp] + H2O <=> Acyl-carrier protein + Hexadecanoic acid (R01706, EC 2.3.1.85). Catalysed by fatty acid synthase, animal type: Bm3778.
* Hexadecanoic acid <=> Palmitoyl-CoA. Palmitoyl-CoA + H2O <=> CoA + Hexadecanoic acid (R01274, EC 3.1.2.22). Catalysed by palmitoyl-protein thioesterase: Bma-ppt-1 (BM_BM14766).
* Palmitoyl-CoA + Retinol <=> CoA + Retinyl palmitate (R02367, EC 2.3.1.76). Catalysed by diacylglycerol O-acyltransferase 1: Bma-mboa-2.
* Links Retinyl palmitate and Hexadecanoic acid + Retinol. Retinyl palmitate + H2O <=> Retinol + Hexadecanoic acid (R02368, EC 3.1.1.-). Catalysed by patatin-like phospholipase domain-containing protein 4: Bm3017 (BM_BM3017).
* Retinol <=> Retinal. Retinol + NAD+ <=> Retinal + NADH + H+ (R02124, EC 1.1.1.1). Catalysed by S-(hydroxymethyl)glutathione dehydrogenase / alcohol dehydrogenase: Bm4674 (BM_BM4674).
* Links Retinol and Retinyl ester. Acyl-CoA + Retinol <=> CoA + Retinyl ester (R02366, EC 2.3.1.76). Catalysed by diacylglycerol O-acyltransferase 1: Bma-mboa-2.
* 11-cis-Retinol <=> 11-cis-Retinyl palmitate. Palmitoyl-CoA + 11-cis-Retinol <=> CoA + 11-cis-Retinyl palmitate (R08381, EC 2.3.1.76). Catalysed by diacylglycerol O-acyltransferase 1: Bma-mboa-2.
* CoA <=> Acyl-carrier protein. CoA + Apo-[acyl-carrier protein] <=> Adenosine 3',5'-bisphosphate + Acyl-carrier protein (R01625, EC 2.7.8.-). Catalysed by 4'-phosphopantetheinyl transferase: Bm5559 (BM_BM5559).
* Acetyl-CoA <=> Malonyl-CoA. Malonyl-CoA <=> Acetyl-CoA + CO2 (R00233, EC 4.1.1.9). Catalysed by malonyl-CoA decarboxylase: Bma-mlcd-1 (BM_BM3845).
* Malonyl-CoA <=> Very-long-chain 3-oxoacyl-CoA. Very-long-chain acyl-CoA + Malonyl-CoA <=> Very-long-chain 3-oxoacyl-CoA + CO2 + CoA (R10825, EC 2.3.1.199). Catalysed by elongation of very long chain fatty acids protein 6: Bma-elo-3, Bma-elo-5, Bma-elo-6, Bma-elo-2.2, Bma-elo-9, Bma-elo-1.
* Cholesterol <=> 7-Dehydrocholesterol. Cholesterol + Oxygen + NADH + H+ <=> 7-Dehydrocholesterol + NAD+ + 2 H2O (R11007, EC 1.14.19.21). Catalysed by cholesterol 7-desaturase: Bma-daf-36 (BM_BM11695).
* Cholesterol <=> 7-Dehydrocholesterol. Cholesterol + Oxygen + NADPH + H+ <=> 7-Dehydrocholesterol + NADP+ + 2 H2O (R11008, EC 1.14.19.21). Catalysed by cholesterol 7-desaturase: Bma-daf-36.
* Carnosine <=> beta-Alanyl-N(pi)-methyl-L-histidine. S-Adenosyl-L-methionine + Carnosine <=> S-Adenosyl-L-homocysteine + beta-Alanyl-N(pi)-methyl-L-histidine (R02144, EC 2.1.1.22). Catalysed by carnosine N-methyltransferase: Bm6660 (BM_BM6660).
* 3-Oxopropanoate <=> beta-Alanine. beta-Alanine + 2-Oxoglutarate <=> 3-Oxopropanoate + L-Glutamate (R00908, EC 2.6.1.19). Catalysed by 4-aminobutyrate aminotransferase / (S)-3-amino-2-methylpropionate transaminase: Bma-gta-1.
* Propanoyl-CoA <=> 2-Methylacetoacetyl-CoA. Propanoyl-CoA + Acetyl-CoA <=> CoA + 2-Methylacetoacetyl-CoA (R00927, EC 2.3.1.16). Catalysed by acetyl-CoA acyltransferase: Bm1745.
* Propanoyl-CoA <=> Enzyme N6-(S-propyldihydrolipoyl)lysine. Propanoyl-CoA + Enzyme N6-(dihydrolipoyl)lysine <=> CoA + Enzyme N6-(S-propyldihydrolipoyl)lysine (R10998, EC 2.3.1.168). Catalysed by 2-oxoisovalerate dehydrogenase E2 component (dihydrolipoyl transacylase): Bma-dbt-1.
* L-Glutamate <=> L-Glutamine. L-Glutamine + H2O <=> L-Glutamate + Ammonia (R00256, EC 3.5.1.2). Catalysed by glutaminase: Bma-glna-3 (BM_BM11573), Bma-glna-1 (BM_BM2104).
* L-Glutamate <=> (S)-1-Pyrroline-5-carboxylate. (S)-1-Pyrroline-5-carboxylate + NAD+ + 2 H2O <=> L-Glutamate + NADH + H+ (R00707, EC 1.2.1.88). Catalysed by 1-pyrroline-5-carboxylate dehydrogenase: Bma-alh-6.
* 2-Oxoglutarate <=> L-Glutamate. L-Glutamate + NAD+ + H2O <=> 2-Oxoglutarate + Ammonia + NADH + H+ (R00243, EC 1.4.1.3). Catalysed by glutamate dehydrogenase (NAD(P)+): Bma-gdh-1, Bm9104.
* (4R)-4-Hydroxy-2-oxoglutarate <=> L-erythro-4-Hydroxyglutamate. L-erythro-4-Hydroxyglutamate + 2-Oxoglutarate <=> (4R)-4-Hydroxy-2-oxoglutarate + L-Glutamate (R05052, EC 2.6.1.1). Catalysed by aspartate aminotransferase, cytoplasmic: Bma-got-1.2.
* L-erythro-4-Hydroxyglutamate <=> L-1-Pyrroline-3-hydroxy-5-carboxylate. L-1-Pyrroline-3-hydroxy-5-carboxylate + NAD+ + 2 H2O <=> L-erythro-4-Hydroxyglutamate + NADH + H+ (R04444, EC 1.2.1.88). Catalysed by 1-pyrroline-5-carboxylate dehydrogenase: Bma-alh-6.
* L-erythro-4-Hydroxyglutamate <=> L-1-Pyrroline-3-hydroxy-5-carboxylate. L-1-Pyrroline-3-hydroxy-5-carboxylate + NADP+ + 2 H2O <=> L-erythro-4-Hydroxyglutamate + NADPH + H+ (R04445, EC 1.2.1.88). Catalysed by 1-pyrroline-5-carboxylate dehydrogenase: Bma-alh-6.
* L-erythro-4-Hydroxyglutamate <=> L-4-Hydroxyglutamate semialdehyde. L-erythro-4-Hydroxyglutamate + NADH + H+ <=> L-4-Hydroxyglutamate semialdehyde + NAD+ + H2O (R05051, EC 1.2.1.88). Catalysed by 1-pyrroline-5-carboxylate dehydrogenase: Bma-alh-6.
* Pyridoxine <=> Pyridoxine phosphate. ATP + Pyridoxine <=> ADP + Pyridoxine phosphate (R01909, EC 2.7.1.35). Catalysed by pyridoxine kinase: Bma-pdxk-1 (BM_BM4525).
* Glycine <=> L-2-Amino-3-oxobutanoic acid. Acetyl-CoA + Glycine <=> CoA + L-2-Amino-3-oxobutanoic acid (R00371, EC 2.3.1.29). Catalysed by glycine C-acetyltransferase: Bm5998 (BM_BM5998).
* L-Threonine <=> L-2-Amino-3-oxobutanoic acid. L-Threonine + NAD+ <=> L-2-Amino-3-oxobutanoic acid + NADH + H+ (R01465, EC 1.1.1.103). Catalysed by threonine 3-dehydrogenase: Bm3200 (BM_BM3200).
* Acetate <=> Acetyl adenylate. ATP + Acetate <=> Diphosphate + Acetyl adenylate (R00316, EC 6.2.1.1). Catalysed by acetyl-CoA synthetase: Bma-acs-19.
* Acetyl adenylate <=> Acetyl-CoA. Acetyl adenylate + CoA <=> AMP + Acetyl-CoA (R00236, EC 6.2.1.1). Catalysed by acetyl-CoA synthetase: Bma-acs-19.
* Acetaldehyde <=> Acetate. Acetaldehyde + NAD+ + H2O <=> Acetate + NADH + H+ (R00710, EC 1.2.1.3). Catalysed by aldehyde dehydrogenase (NAD+): Bm5599; aldehyde dehydrogenase family 9 member A1: Bma-alh-11.
* Pyruvate <=> (R)-Lactate. (R)-Lactate + 2 Ferricytochrome c <=> Pyruvate + 2 Ferrocytochrome c + 2 H+ (R00197, EC 1.1.2.4). Catalysed by D-lactate dehydrogenase (cytochrome): Bm3766 (BM_BM3766).
* Pyruvate <=> Acetyl-CoA. Pyruvate + CoA + NAD+ <=> Acetyl-CoA + CO2 + NADH + H+ (R00209, EC 1.2.1.104). Catalysed by pyruvate dehydrogenase E1 component subunit alpha: Bma-pdha-1.1 (BM_BM11079), Bma-pdha-1.2 (BM_BM13682); pyruvate dehydrogenase E1 component subunit beta: Bma-pdhb-1.1 (BM_BM7953), Bma-pdhb-1.2 (BM_BM9000); dihydrolipoyl dehydrogenase: Bma-dld-1.
* Pyruvate <=> (S)-Lactate. (S)-Lactate + NAD+ <=> Pyruvate + NADH + H+ (R00703, EC 1.1.1.27). Catalysed by L-lactate dehydrogenase: Bma-ldh-1 (BM_BM3339).
* Pyruvate <=> L-Cysteine. L-Cysteine + H2O <=> Hydrogen sulfide + Pyruvate + Ammonia (R00782, EC 4.4.1.1, 4.4.1.13). Catalysed by kynurenine---oxoglutarate transaminase / cysteine-S-conjugate beta-lyase / glutamine---phenylpyruvate transaminase: Bm5187; cystathionine gamma-lyase: Bm7629.
* L-Cystine <=> Thiocysteine. L-Cystine + H2O <=> Pyruvate + Ammonia + Thiocysteine (R02408, EC 4.4.1.1, 4.4.1.13). Catalysed by kynurenine---oxoglutarate transaminase / cysteine-S-conjugate beta-lyase / glutamine---phenylpyruvate transaminase: Bm5187; cystathionine gamma-lyase: Bm7629.
* L-Cysteate <=> 3-Sulfopyruvate. L-Cysteate + 2-Oxoglutarate <=> 3-Sulfopyruvate + L-Glutamate (R02433, EC 2.6.1.1). Catalysed by aspartate aminotransferase, cytoplasmic: Bma-got-1.2.
* Pyruvate <=> Mercaptopyruvate. Mercaptopyruvate + Thioredoxin <=> Hydrogen sulfide + Pyruvate + Thioredoxin disulfide (R03105, EC 2.8.1.2). Catalysed by thiosulfate/3-mercaptopyruvate sulfurtransferase: Bma-mpst-1 (BM_BM3038).
* 3-Sulfinylpyruvate <=> 3-Sulfino-L-alanine. 3-Sulfino-L-alanine + 2-Oxoglutarate <=> 3-Sulfinylpyruvate + L-Glutamate (R02619, EC 2.6.1.1). Catalysed by aspartate aminotransferase, cytoplasmic: Bma-got-1.2.
* L-Cysteine + [Enzyme]-cysteine <=> [Enzyme]-S-sulfanylcysteine. [Enzyme]-cysteine + L-Cysteine <=> [Enzyme]-S-sulfanylcysteine + L-Alanine (R07460, EC 2.8.1.7). Catalysed by cysteine desulfurase: Bm13868 (BM_BM13868).
* 3-Sulfino-L-alanine <=> Hypotaurine. 3-Sulfino-L-alanine <=> Hypotaurine + CO2 (R02466, EC 4.1.1.15). Catalysed by glutamate decarboxylase: Bma-unc-25.
* Taurine <=> L-Cysteate. L-Cysteate <=> Taurine + CO2 (R01682, EC 4.1.1.15). Catalysed by glutamate decarboxylase: Bma-unc-25.
* Hypotaurine <=> Taurine. Hypotaurine + NADPH + H+ + Oxygen <=> Taurine + NADP+ + H2O (R12959, EC 1.8.1.-). Catalysed by dimethylaniline monooxygenase (N-oxide forming) / hypotaurine monooxygenase: Bma-fmo-4 (BM_BM4308), Bm4677 (BM_BM4677).
* Mercaptopyruvate <=> L-Cysteine. L-Cysteine + 2-Oxoglutarate <=> Mercaptopyruvate + Glutamate (R00896, EC 2.6.1.1). Catalysed by aspartate aminotransferase, cytoplasmic: Bma-got-1.2.
* Phosphoenolpyruvate <=> Pyruvate. Nucleoside triphosphate + Pyruvate <=> NDP + Phosphoenolpyruvate (R02320, EC 2.7.1.40). Catalysed by pyruvate kinase: Bma-pyk-2.2, Bma-pyk-1, Bma-pyk-2.1.
* 2-Oxoglutarate <=> Succinyl-CoA. 2-Oxoglutarate + CoA + NAD+ <=> Succinyl-CoA + CO2 + NADH + H+ (R08549, EC 1.2.1.105). Catalysed by 2-oxoglutarate dehydrogenase E1 component: Bma-ogdh-1; dihydrolipoyl dehydrogenase: Bma-dld-1; 2-oxoglutarate dehydrogenase E2 component (dihydrolipoamide succinyltransferase): Bma-dlst-1.1.
* D-Glutamate <=> D-Glutamine. D-Glutamine + H2O <=> D-Glutamate + Ammonia (R01579, EC 3.5.1.2). Catalysed by glutaminase: Bma-glna-3, Bma-glna-1.
* 2-Methylpropanoyl-CoA <=> 2-Methylprop-2-enoyl-CoA. 2-Methylpropanoyl-CoA + Acceptor <=> 2-Methylprop-2-enoyl-CoA + Reduced acceptor (R02661, EC 1.3.8.7). Catalysed by acyl-CoA dehydrogenase: Bm2260, Bma-acdh-7.
* 2-Methylprop-2-enoyl-CoA <=> (S)-3-Hydroxyisobutyryl-CoA. 2-Methylprop-2-enoyl-CoA + H2O <=> (S)-3-Hydroxyisobutyryl-CoA (R04224, EC 4.2.1.17). Catalysed by enoyl-CoA hydratase: Bm5593; enoyl-CoA hydratase / long-chain 3-hydroxyacyl-CoA dehydrogenase: Bm2467.
* (S)-3-Hydroxyisobutyryl-CoA <=> (S)-3-Hydroxyisobutyrate. (S)-3-Hydroxyisobutyryl-CoA + H2O <=> CoA + (S)-3-Hydroxyisobutyrate (R05064, EC 3.1.2.4). Catalysed by 3-hydroxyisobutyryl-CoA hydrolase: Bma-hach-1.
* (S)-Methylmalonate semialdehyde <=> Methylmalonate. (S)-Methylmalonate semialdehyde + NAD+ + H2O <=> Methylmalonate + NADH + H+ (R03869, EC 1.2.1.3). Catalysed by aldehyde dehydrogenase (NAD+): Bm5599; aldehyde dehydrogenase family 9 member A1: Bma-alh-11.
* (S)-Methylmalonate semialdehyde <=> L-3-Aminoisobutanoate. L-3-Aminoisobutanoate + 2-Oxoglutarate <=> (S)-Methylmalonate semialdehyde + L-Glutamate (R04188, EC 2.6.1.22). Catalysed by 4-aminobutyrate aminotransferase / (S)-3-amino-2-methylpropionate transaminase: Bma-gta-1.
* 2-Methylpropanoyl-CoA <=> [Dihydrolipoyllysine-residue (2-methylpropanoyl)transferase] S-(2-methylpropanoyl)dihydrolipoyllysine. 2-Methylpropanoyl-CoA + Enzyme N6-(dihydrolipoyl)lysine <=> CoA + [Dihydrolipoyllysine-residue (2-methylpropanoyl)transferase] S-(2-methylpropanoyl)dihydrolipoyllysine (R02662, EC 2.3.1.168). Catalysed by 2-oxoisovalerate dehydrogenase E2 component (dihydrolipoyl transacylase): Bma-dbt-1.
* (9Z,12Z,15Z)-Octadecatrienoic acid <=> Phosphatidylcholine. Phosphatidylcholine + H2O <=> 1-Acyl-sn-glycero-3-phosphocholine + (9Z,12Z,15Z)-Octadecatrienoic acid (R07859, EC 3.1.1.4). Catalysed by secretory phospholipase A2: Bm14723 (BM_BM14723); calcium-independent phospholipase A2: Bm6221 (BM_BM6221).
* Phosphatidylcholine <=> Phosphatidate. Phosphatidylcholine + H2O <=> Phosphatidate + Choline (R01310, EC 3.1.4.4). Catalysed by phospholipase D1/2: Bma-pld-1 (BM_BM12216); phospholipase D3/4: Bm3244 (BM_BM3244), Bm5575 (BM_BM5575).
* Phosphatidylcholine <=> Phosphatidylserine. Phosphatidylcholine + L-Serine <=> Phosphatidylserine + Choline (R07377). Catalysed by phosphatidylserine synthase 1: Bm7402 (BM_BM7402).
* Phenylpyruvate <=> 2-Hydroxyphenylacetate. Phenylpyruvate + Oxygen <=> 2-Hydroxyphenylacetate + CO2 (R01372, EC 1.13.11.27). Catalysed by 4-hydroxyphenylpyruvate dioxygenase: Bm2502.
* Phenylpyruvate <=> 2-Hydroxy-3-phenylpropenoate (R01378, EC 5.3.2.1). Catalysed by phenylpyruvate tautomerase: Bma-mif-1 (BM_BM6870).
* 3-Fumarylpyruvate <=> Fumarate + Pyruvate. 3-Fumarylpyruvate + H2O <=> Fumarate + Pyruvate (R01085, EC 3.7.1.5). Catalysed by acylpyruvate hydrolase: Bma-fahd-1 (BM_BM13864).
* L-Phenylalanine <=> Phenethylamine. L-Phenylalanine <=> Phenethylamine + CO2 (R00699, EC 4.1.1.28). Catalysed by aromatic-L-amino-acid/L-tryptophan decarboxylase: Bma-basl-1.
* L-Tyrosine + 3,4-Dihydroxy-L-phenylalanine <=> Dopaquinone. 3,4-Dihydroxy-L-phenylalanine + L-Tyrosine + Oxygen <=> Dopaquinone + 3,4-Dihydroxy-L-phenylalanine + H2O (R02078, EC 1.14.18.1). Catalysed by tyrosinase: Bm3483.
* 3-(4-Hydroxyphenyl)pyruvate <=> 2-Hydroxy-3-(4-hydroxyphenyl)propenoate (R03342, EC 5.3.2.1). Catalysed by phenylpyruvate tautomerase: Bma-mif-1.
* Caffeate <=> Caffeoyl-CoA. ATP + Caffeate + CoA <=> AMP + Diphosphate + Caffeoyl-CoA (R01943, EC 6.2.1.12). Catalysed by 4-coumarate--CoA ligase: Bma-acs-12.
* Ferulate <=> Feruloyl-CoA. ATP + Ferulate + CoA <=> AMP + Diphosphate + Feruloyl-CoA (R02194, EC 6.2.1.12). Catalysed by 4-coumarate--CoA ligase: Bma-acs-12.
* Sinapate <=> Sinapoyl-CoA. ATP + Sinapate + CoA <=> AMP + Diphosphate + Sinapoyl-CoA (R02221, EC 6.2.1.12). Catalysed by 4-coumarate--CoA ligase: Bma-acs-12.
* 5-Hydroxyferulic acid <=> 5-Hydroxyferuloyl-CoA. 5-Hydroxyferulic acid + CoA + ATP <=> 5-Hydroxyferuloyl-CoA + AMP + Diphosphate (R06583, EC 6.2.1.12). Catalysed by 4-coumarate--CoA ligase: Bma-acs-12.
* 4-Coumaryl alcohol <=> p-Hydroxyphenyl lignin (R04007, EC 1.11.1.7). Catalysed by peroxiredoxin 6: Bma-prdx-6 (BM_BM6417).
* Coniferyl alcohol <=> Guaiacyl lignin (R02596, EC 1.11.1.7). Catalysed by peroxiredoxin 6: Bma-prdx-6.
* Sinapyl alcohol <=> Syringyl lignin (R03919, EC 1.11.1.7). Catalysed by peroxiredoxin 6: Bma-prdx-6.
* GMP <=> GDP. GDP + H2O <=> GMP + Orthophosphate (R00328, EC 3.6.1.6). Catalysed by soluble calcium-activated nucleotidase 1: Bma-apy-1 (BM_BM3194).
* Guanosine 3',5'-bis(diphosphate) <=> GDP. Guanosine 3',5'-bis(diphosphate) + H2O <=> GDP + Diphosphate (R00336, EC 3.1.7.2). Catalysed by guanosine-3',5'-bis(diphosphate) 3'-pyrophosphohydrolase: Bm7587 (BM_BM7587), Bm8227 (BM_BM8227).
* GDP <=> GTP. GTP + Pyruvate <=> GDP + Phosphoenolpyruvate (R00430, EC 2.7.1.40). Catalysed by pyruvate kinase: Bma-pyk-2.2, Bma-pyk-1, Bma-pyk-2.1.
* GTP <=> 3',5'-Cyclic GMP. GTP <=> 3',5'-Cyclic GMP + Diphosphate (R00434, EC 4.6.1.1, 4.6.1.2). Catalysed by guanylate cyclase, other: Bma-gcy-12 (BM_BM3178); adenylate cyclase 9: Bma-acy-1 (BM_BM3414); atrial natriuretic peptide receptor 1: Bma-gcy-28 (BM_BM5449).
* 3',5'-Cyclic GMP <=> GMP. 3',5'-Cyclic GMP + H2O <=> GMP (R01234, EC 3.1.4.17, 3.1.4.35). Catalysed by retinal rod rhodopsin-sensitive cGMP 3',5'-cyclic phosphodiesterase subunit delta: Bma-pdl-1 (BM_BM2439); cAMP and cAMP-inhibited cGMP 3',5'-cyclic phosphodiesterase 10: Bma-pde-5 (BM_BM2519).
* Xanthosine 5'-phosphate <=> Xanthosine. Xanthosine 5'-phosphate + H2O <=> Xanthosine + Orthophosphate (R02719, EC 3.1.3.5). Catalysed by 5'-nucleotidase: Bm16934, Bm7091.
* Xanthosine <=> Xanthine. Xanthosine + Orthophosphate <=> Xanthine + alpha-D-Ribose 1-phosphate (R02297, EC 2.4.2.1). Catalysed by purine-nucleoside phosphorylase: Bm4756.
* dGTP <=> dGMP. dGTP + H2O <=> dGMP + Diphosphate (R01855, EC 3.6.1.-). Catalysed by XTP/dITP diphosphohydrolase: Bma-hap-1 (BM_BM14031).
* Deoxyguanosine <=> dGMP. dGMP + H2O <=> Deoxyguanosine + Orthophosphate (R01968, EC 3.1.3.5, 3.1.3.89). Catalysed by 5'-nucleotidase: Bm16934, Bm7091; 5'-deoxynucleotidase: Bm4114 (BM_BM4114).
* Deoxyguanosine <=> Guanine. Deoxyguanosine + Orthophosphate <=> Guanine + 2-Deoxy-D-ribose 1-phosphate (R01969, EC 2.4.2.1). Catalysed by purine-nucleoside phosphorylase: Bm4756.
* Dihydrofolate <=> Folate. Dihydrofolate + NAD+ <=> Folate + NADH + H+ (R02235, EC 1.5.1.3). Catalysed by dihydrofolate reductase: Bma-dhfr-1.
* Folate <=> Tetrahydrofolate. Tetrahydrofolate + 2 NAD+ <=> Folate + 2 NADH + 2 H+ (R00937, EC 1.5.1.3). Catalysed by dihydrofolate reductase: Bma-dhfr-1.
* 5,10-Methylenetetrahydrofolate <=> 5-Methyltetrahydrofolate. 5-Methyltetrahydrofolate + NADP+ <=> 5,10-Methylenetetrahydrofolate + NADPH + H+ (R01224, EC 1.5.1.53). Catalysed by methylenetetrahydrofolate reductase (NADPH): Bma-mthf-1 (BM_BM1999).
* Folate <=> Tetrahydrofolate. Tetrahydrofolate + 2 NADP+ <=> Folate + 2 NADPH + 2 H+ (R00940, EC 1.5.1.3). Catalysed by dihydrofolate reductase: Bma-dhfr-1.
* Dihydrofolate <=> Folate. Dihydrofolate + NADP+ <=> Folate + NADPH + H+ (R02236, EC 1.5.1.3). Catalysed by dihydrofolate reductase: Bma-dhfr-1.
* Thiosulfate <=> Sulfite. Thiosulfate + Cyanide ion <=> Sulfite + Thiocyanate (R01931, EC 2.8.1.1). Catalysed by thiosulfate/3-mercaptopyruvate sulfurtransferase: Bma-mpst-1.
* AMP <=> Adenosine. ATP + Adenosine <=> ADP + AMP (R00185, EC 2.7.1.20). Catalysed by adenosine kinase: Bm13992 (BM_BM13992).
* Adenosine <=> Adenine. Adenosine + Orthophosphate <=> Adenine + alpha-D-Ribose 1-phosphate (R01561, EC 2.4.2.1). Catalysed by purine-nucleoside phosphorylase: Bm4756.
* AMP <=> Adenine. AMP + Diphosphate <=> Adenine + 5-Phospho-alpha-D-ribose 1-diphosphate (R00190, EC 2.4.2.7). Catalysed by adenine phosphoribosyltransferase: Bm13892 (BM_BM13892).
* P1,P4-Bis(5'-adenosyl)tetraphosphate <=> ATP. P1,P4-Bis(5'-adenosyl)tetraphosphate + H2O <=> ATP + AMP (R00184, EC 3.6.1.17). Catalysed by bis(5'-nucleosidyl)-tetraphosphatase: Bma-ndx-4 (BM_BM6409).
* ATP <=> 3',5'-Cyclic AMP. ATP <=> 3',5'-Cyclic AMP + Diphosphate (R00089, EC 4.6.1.1). Catalysed by adenylate cyclase 9: Bma-acy-1.
* 3',5'-Cyclic AMP <=> AMP. 3',5'-Cyclic AMP + H2O <=> AMP (R00191, EC 3.1.4.17, 3.1.4.53). Catalysed by cAMP-specific phosphodiesterase 4: Bma-pde-4 (BM_BM5437); cAMP and cAMP-inhibited cGMP 3',5'-cyclic phosphodiesterase 10: Bma-pde-5.
* dATP <=> dADP. dATP + Pyruvate <=> dADP + Phosphoenolpyruvate (R01138, EC 2.7.1.40). Catalysed by pyruvate kinase: Bma-pyk-2.2, Bma-pyk-1, Bma-pyk-2.1.
* dADP <=> dAMP. ATP + dAMP <=> ADP + dADP (R01547, EC 2.7.4.3). Catalysed by adenylate kinase: Bm11432.
* dAMP <=> Deoxyadenosine. dAMP + H2O <=> Deoxyadenosine + Orthophosphate (R02088, EC 3.1.3.5, 3.1.3.89). Catalysed by 5'-nucleotidase: Bm16934, Bm7091; 5'-deoxynucleotidase: Bm4114.
* Deoxyadenosine <=> Deoxyinosine. Deoxyadenosine + H2O <=> Deoxyinosine + Ammonia (R02556, EC 3.5.4.4). Catalysed by adenosine deaminase: Bm2023.
* Deoxyadenosine <=> Adenine. Deoxyadenosine + Orthophosphate <=> Adenine + 2-Deoxy-D-ribose 1-phosphate (R02557, EC 2.4.2.1). Catalysed by purine-nucleoside phosphorylase: Bm4756.
* Sulfite <=> Sulfate. Sulfite + Oxygen + H2O <=> Sulfate + Hydrogen peroxide (R00533, EC 1.8.3.1). Catalysed by sulfite oxidase: Bma-suox-1 (BM_BM4642).
* S-Sulfanylglutathione <=> Sulfite. S-Sulfanylglutathione + Oxygen + H2O <=> Glutathione + Sulfite (R08678, EC 1.13.11.18). Catalysed by sulfur dioxygenase: Bma-ethe-1 (BM_BM2530).
* 1-(5'-Phosphoribosyl)-5-amino-4-imidazolecarboxamide <=> 5-Amino-4-imidazolecarboxyamide. 1-(5'-Phosphoribosyl)-5-amino-4-imidazolecarboxamide + Diphosphate <=> 5-Amino-4-imidazolecarboxyamide + 5-Phospho-alpha-D-ribose 1-diphosphate (R04378, EC 2.4.2.7). Catalysed by adenine phosphoribosyltransferase: Bm13892.
* Hypoxanthine <=> Deoxyinosine. Deoxyinosine + Orthophosphate <=> Hypoxanthine + 2-Deoxy-D-ribose 1-phosphate (R02748, EC 2.4.2.1). Catalysed by purine-nucleoside phosphorylase: Bm4756.
* IMP <=> GMP. IMP + Ammonia + NADP+ <=> GMP + NADPH + H+ (R01134, EC 1.7.1.7). Catalysed by GMP reductase: Bm3759 (BM_BM3759).
* Dimethylallyl diphosphate <=> tRNA containing 6-isopentenyladenosine. Dimethylallyl diphosphate + tRNA adenine <=> Diphosphate + tRNA containing 6-isopentenyladenosine (R01122, EC 2.5.1.75). Catalysed by tRNA dimethylallyltransferase: Bma-gro-1 (BM_BM11946).
* 3-Methyl-2-oxobutanoic acid <=> [Dihydrolipoyllysine-residue (2-methylpropanoyl)transferase] S-(2-methylpropanoyl)dihydrolipoyllysine. 3-Methyl-2-oxobutanoic acid + Enzyme N6-(lipoyl)lysine <=> [Dihydrolipoyllysine-residue (2-methylpropanoyl)transferase] S-(2-methylpropanoyl)dihydrolipoyllysine + CO2 (R01701, EC 1.2.4.4). Catalysed by 2-oxoisovalerate dehydrogenase E1 component subunit alpha: Bm6476; 2-oxoisovalerate dehydrogenase E1 component subunit beta: Bma-bckd-1B.
* 2-Oxobutanoate <=> 2-(alpha-Hydroxypropyl)thiamine diphosphate. 2-Oxobutanoate + Thiamin diphosphate <=> 2-(alpha-Hydroxypropyl)thiamine diphosphate + CO2 (R10996, EC 1.2.4.4). Catalysed by 2-oxoisovalerate dehydrogenase E1 component subunit alpha: Bm6476; 2-oxoisovalerate dehydrogenase E1 component subunit beta: Bma-bckd-1B.
* 2-(alpha-Hydroxypropyl)thiamine diphosphate <=> Enzyme N6-(S-propyldihydrolipoyl)lysine. 2-(alpha-Hydroxypropyl)thiamine diphosphate + Enzyme N6-(lipoyl)lysine <=> Enzyme N6-(S-propyldihydrolipoyl)lysine + Thiamin diphosphate (R10997, EC 1.2.4.4). Catalysed by 2-oxoisovalerate dehydrogenase E1 component subunit alpha: Bm6476; 2-oxoisovalerate dehydrogenase E1 component subunit beta: Bma-bckd-1B.
* (S)-3-Methyl-2-oxopentanoic acid <=> [Dihydrolipoyllysine-residue (2-methylpropanoyl)transferase] S-(2-methylbutanoyl)dihydrolipoyllysine. (S)-3-Methyl-2-oxopentanoic acid + Enzyme N6-(lipoyl)lysine <=> [Dihydrolipoyllysine-residue (2-methylpropanoyl)transferase] S-(2-methylbutanoyl)dihydrolipoyllysine + CO2 (R04225, EC 1.2.4.4). Catalysed by 2-oxoisovalerate dehydrogenase E1 component subunit alpha: Bm6476; 2-oxoisovalerate dehydrogenase E1 component subunit beta: Bma-bckd-1B.
* (S)-2-Methylbutanoyl-CoA <=> [Dihydrolipoyllysine-residue (2-methylpropanoyl)transferase] S-(2-methylbutanoyl)dihydrolipoyllysine. (S)-2-Methylbutanoyl-CoA + Enzyme N6-(dihydrolipoyl)lysine <=> CoA + [Dihydrolipoyllysine-residue (2-methylpropanoyl)transferase] S-(2-methylbutanoyl)dihydrolipoyllysine (R03174, EC 2.3.1.168). Catalysed by 2-oxoisovalerate dehydrogenase E2 component (dihydrolipoyl transacylase): Bma-dbt-1.
* D-Fructose <=> D-Fructose 6-phosphate. ATP + D-Fructose <=> ADP + D-Fructose 6-phosphate (R00760, EC 2.7.1.1). Catalysed by hexokinase: Bma-hxk-1.3, Bma-hxk-1.1.
* D-Fructose <=> D-Fructose 1-phosphate. ATP + D-Fructose <=> ADP + D-Fructose 1-phosphate (R00866, EC 2.7.1.3). Catalysed by ketohexokinase: Bm8063 (BM_BM8063).
* D-Fructose 1-phosphate <=> Glycerone phosphate. D-Fructose 1-phosphate <=> Glycerone phosphate + D-Glyceraldehyde (R02568, EC 4.1.2.13). Catalysed by fructose-bisphosphate aldolase, class I: Bma-aldo-2, Bma-aldo-1.
* alpha-D-Glucose <=> beta-D-Glucose (R01602, EC 5.1.3.3). Catalysed by aldose 1-epimerase: Bm1861.
* beta-D-Glucose <=> beta-D-Glucose 6-phosphate. ATP + beta-D-Glucose <=> ADP + beta-D-Glucose 6-phosphate (R01600, EC 2.7.1.1). Catalysed by hexokinase: Bma-hxk-1.3, Bma-hxk-1.1.
* beta-D-Glucose <=> beta-D-Glucose 6-phosphate. beta-D-Glucose + ADP <=> beta-D-Glucose 6-phosphate + AMP (R09086, EC 2.7.1.147). Catalysed by ADP-dependent glucokinase: Bm2865.
* CMP <=> Cytidine. CMP + H2O <=> Cytidine + Orthophosphate (R00511, EC 3.1.3.5, 3.1.3.91). Catalysed by 5'-nucleotidase: Bm16934, Bm7091; 7-methylguanosine nucleotidase: Bm11173 (BM_BM11173).
* CMP <=> Cytidine. ATP + Cytidine <=> ADP + CMP (R00513, EC 2.7.1.48). Catalysed by uridine kinase: Bm1677 (BM_BM1677), Bm3445 (BM_BM3445).
* CMP <=> Cytidine. UTP + Cytidine <=> UDP + CMP (R00516). Catalysed by uridine kinase: Bm1677, Bm3445.
* CMP <=> Cytidine. GTP + Cytidine <=> GDP + CMP (R00517, EC 2.7.1.48). Catalysed by uridine kinase: Bm1677, Bm3445.
* CMP <=> Cytidine. dATP + Cytidine <=> dADP + CMP (R01548). Catalysed by uridine kinase: Bm1677, Bm3445.
* CMP <=> Cytidine. dGTP + Cytidine <=> dGDP + CMP (R02091). Catalysed by uridine kinase: Bm1677, Bm3445.
* CMP <=> Cytidine. dCTP + Cytidine <=> dCDP + CMP (R02371). Catalysed by uridine kinase: Bm1677, Bm3445.
* CMP <=> Cytidine. dUTP + Cytidine <=> dUDP + CMP (R02372). Catalysed by uridine kinase: Bm1677, Bm3445.
* CDP <=> CMP. ATP + CMP <=> ADP + CDP (R00512, EC 2.7.4.14). Catalysed by UMP-CMP kinase: Bm3965.
* dUDP <=> dUMP. ATP + dUMP <=> ADP + dUDP (R02098, EC 2.7.4.9). Catalysed by dTMP kinase: Bma-dtmk-1.
* dUMP <=> dCMP. dCMP + H2O <=> dUMP + Ammonia (R01663, EC 3.5.4.12). Catalysed by dCMP deaminase: Bm7516 (BM_BM7516).
* L-Serine <=> D-Serine (R00589, EC 5.1.1.18). Catalysed by serine racemase: Bm5490 (BM_BM5490).
* L-Serine <=> L-Cysteine. L-Serine + Hydrogen sulfide <=> L-Cysteine + H2O (R00891, EC 4.2.1.22). Catalysed by cystathionine beta-synthase: Bm4331.
* L-Serine <=> 5,10-Methylenetetrahydromethanopterin. L-Serine + 5,6,7,8-Tetrahydromethanopterin <=> 5,10-Methylenetetrahydromethanopterin + Glycine + H2O (R09099, EC 2.1.2.1). Catalysed by glycine hydroxymethyltransferase: Bma-mel-32.
* UDP-N-acetyl-alpha-D-glucosamine <=> Chitin. UDP-N-acetyl-alpha-D-glucosamine + Chitin <=> UDP + Chitin (R02335, EC 2.4.1.16). Catalysed by chitin synthase: Bma-chs-1 (BM_BM6012), Bma-chs-2 (BM_BM9737).
* Chitin <=> N-Acetyl-D-glucosamine. Chitin + H2O <=> N-Acetyl-D-glucosamine + Chitin (R01206, EC 3.2.1.14). Catalysed by chitinase: Bma-cht-4 (BM_BM965).
* Chitin <=> Chitobiose. Chitin + H2O <=> Chitobiose + Chitin (R02334, EC 3.2.1.14). Catalysed by chitinase: Bma-cht-4.
* Chitobiose <=> N-Acetyl-D-glucosamine. Chitobiose + H2O <=> 2 N-Acetyl-D-glucosamine (R00022, EC 3.2.1.52). Catalysed by hexosaminidase: Bma-hex-1.
* Heme <=> Cytochrome c. Cytochrome c <=> Apocytochrome c + Heme (R02480, EC 4.4.1.17). Catalysed by cytochrome c heme-lyase: Bma-cchl-1 (BM_BM5614).
* Heme <=> Heme O. Heme + H2O + trans,trans-Farnesyl diphosphate <=> Heme O + Diphosphate (R07411, EC 2.5.1.141). Catalysed by heme o synthase: Bma-cox-10 (BM_BM6580).
* Heme O <=> Heme A. Heme O + H2O + 2 Acceptor <=> Heme A + 2 Reduced acceptor (R07412, EC 1.17.99.9). Catalysed by heme a synthase: Bma-cox-15 (BM_BM5613).
